Cysteine Metabolism in an organism or community that the file does not name
Subsystem of 145 (SBRG/bigg_models), a genome-scale metabolic model of an organism or community that the file does not name. It holds 14 reactions and 25 genes.

- H2O + Cys-Gly → L-Cysteine + Glycine in the cytosol. Alanyl aminopeptidase (cys-gly) (EC 3.4.11.1, 3.4.11.2, 3.4.11.23), encoded by ECs0264 or ECs1015 or ECs5237 or ECs3389.
- H2O + L-Cysteine → Hydrogen sulfide + Ammonium + Pyruvate in the cytosol. Cysteine Desulfhydrase (EC 4.4.1.1, 4.4.1.28, 4.4.1.8), encoded by ECs4645 or ECs3892.
- Hydrogen sulfide + O-Acetyl-L-serine → Acetate + H+ + L-Cysteine in the cytosol. Cysteine synthase (EC 2.5.1.47, 2.5.1.65), encoded by ECs3286 or ECs3292.
- H2O + D-Cysteine → Hydrogen sulfide + Ammonium + Pyruvate in the cytosol. D-cysteine desulfhydrase (EC 4.4.1.15), encoded by dcyD.
- 3-Sulfino-L-alanine + 2 H+ → L-Alanine + sulfur dioxide in the cytosol. L-cysteine sulfinic acid desulfurase (EC 4.1.1.12, 4.4.1.1), encoded by ECs3670.
- Mercaptopyruvate + Hydrogen cyanide → Thiocyanate + H+ + Pyruvate in the cytosol. 3-mercaptopyruvate sulfurtransferase (EC 2.8.1.2), encoded by ECs3387.
- Sulfate + GTP + H2O + ATP → Phosphate + Diphosphate + Adenosine 5'-phosphosulfate + GDP in the cytosol. Sulfate adenyltransferase (EC 2.7.7.4), encoded by ECs3605 and ECs3606.
- Adenosine 5'-phosphosulfate + ATP → 3'-Phosphoadenylyl sulfate + H+ + ADP in the cytosol. Adenylyl-sulfate kinase (EC 2.7.1.25), encoded by ECs3604.
- 3'-Phosphoadenylyl sulfate + Reduced thioredoxin → Adenosine 3',5'-bisphosphate + 2 H+ + Sulfite + Oxidized thioredoxin in the cytosol. Phosphoadenylyl-sulfate reductase (thioredoxin) (EC 1.8.4.8), encoded by (ECs3617 and ECs3448) or (ECs3617 and ECs4714).
- H2O + Adenosine 3',5'-bisphosphate → AMP + Phosphate in the cytosol. 3',5'-bisphosphate nucleotidase (EC 3.1.3.7, 3.1.3.97), encoded by ECs5192.
- 3 NADPH + 5 H+ + Sulfite → Hydrogen sulfide + 3 H2O + 3 NADP+ in the cytosol. SULRi, encoded by ECs3618 and ECs3619.
- 3'-Phosphoadenylyl sulfate + glutaredoxin (reduced) → Adenosine 3',5'-bisphosphate + 2 H+ + glutaredoxin (oxidized) + Sulfite in the cytosol. Phosphoadenylyl-sulfate reductase (glutaredoxin) (EC 1.8.4.8), encoded by (ECs3617 and ECs0929) or (ECs3617 and ECs1442) or (ECs3617 and ECs2363) or (ECs3617 and ECs4488).
- L-Serine + Acetyl-CoA ⇌ O-Acetyl-L-serine + CoA in the cytosol. Serine O-acetyltransferase (EC 2.3.1.30), encoded by ECs4485.
- 2 Reduced glutathione + S-Sulfo-L-cysteine → Oxidized glutathione + H+ + Sulfite + L-Cysteine in the cytosol. S-sulfo-L-cysteine sulfite lyase, no gene assigned.